A KEGG organism pathway
Organism: Maribacter sp. HTCC2170 (Prokaryotes > Bacteria > Bacteroidota > Maribacter)
Projected from a reference pathway through KEGG orthologs, so not all of it need apply to this organism.

[Reaction sequence 1]
Step 1: Acetyl-[acyl-carrier protein] + Malonyl-[acyl-carrier protein] => Acetoacetyl-[acp]. Acetyl-[acyl-carrier protein] + Malonyl-[acyl-carrier protein] <=> Acetoacetyl-[acp] + CO2 + Acyl-carrier protein (R04355, EC 2.3.1.179). Catalysed by 3-oxoacyl-[acyl-carrier-protein] synthase II: FB2170_06565.
Step 2: Acetoacetyl-[acp] => (3R)-3-Hydroxybutanoyl-[acyl-carrier protein]. (3R)-3-Hydroxybutanoyl-[acyl-carrier protein] + NADP+ <=> Acetoacetyl-[acp] + NADPH + H+ (R04533, EC 1.1.1.100). Catalysed by 3-oxoacyl-[acyl-carrier protein] reductase: FB2170_02630, FB2170_10086, FB2170_10901, FB2170_14678.
Step 3: (3R)-3-Hydroxybutanoyl-[acyl-carrier protein] => But-2-enoyl-[acyl-carrier protein]. (3R)-3-Hydroxybutanoyl-[acyl-carrier protein] <=> But-2-enoyl-[acyl-carrier protein] + H2O (R04428, EC 4.2.1.59). Catalysed by UDP-3-O-[3-hydroxymyristoyl] N-acetylglucosamine deacetylase / 3-hydroxyacyl-[acyl-carrier-protein] dehydratase: FB2170_10876.
Step 4: But-2-enoyl-[acyl-carrier protein] => Butyryl-[acp]. Butyryl-[acp] + NAD+ <=> But-2-enoyl-[acyl-carrier protein] + NADH + H+ (R04429, EC 1.3.1.9). Catalysed by enoyl-[acyl-carrier protein] reductase I: FB2170_13361; enoyl-[acyl-carrier protein] reductase II: FB2170_15808. Alternatively: Butyryl-[acp] + NADP+ <=> But-2-enoyl-[acyl-carrier protein] + NADPH + H+ (R04430, EC 1.3.1.10). Catalysed by enoyl-[acyl-carrier protein] reductase I: FB2170_13361.
Step 5: Butyryl-[acp] + Malonyl-[acyl-carrier protein] => 3-Oxohexanoyl-[acp]. Butyryl-[acp] + Malonyl-[acyl-carrier protein] <=> 3-Oxohexanoyl-[acp] + CO2 + Acyl-carrier protein (R04952, EC 2.3.1.179). Catalysed by 3-oxoacyl-[acyl-carrier-protein] synthase II: FB2170_06565.
Step 6: 3-Oxohexanoyl-[acp] => (3R)-3-Hydroxyhexanoyl-[acyl-carrier protein]. (3R)-3-Hydroxyhexanoyl-[acyl-carrier protein] + NADP+ <=> 3-Oxohexanoyl-[acp] + NADPH + H+ (R04953, EC 1.1.1.100). Catalysed by 3-oxoacyl-[acyl-carrier protein] reductase: FB2170_02630, FB2170_10086, FB2170_10901, FB2170_14678.
Step 7: (3R)-3-Hydroxyhexanoyl-[acyl-carrier protein] => trans-Hex-2-enoyl-[acp]. (3R)-3-Hydroxyhexanoyl-[acyl-carrier protein] <=> trans-Hex-2-enoyl-[acp] + H2O (R04954, EC 4.2.1.59). Catalysed by UDP-3-O-[3-hydroxymyristoyl] N-acetylglucosamine deacetylase / 3-hydroxyacyl-[acyl-carrier-protein] dehydratase: FB2170_10876.
Step 8: trans-Hex-2-enoyl-[acp] => Hexanoyl-[acp]. Hexanoyl-[acp] + NAD+ <=> trans-Hex-2-enoyl-[acp] + NADH + H+ (R04955, EC 1.3.1.9). Catalysed by enoyl-[acyl-carrier protein] reductase I: FB2170_13361; enoyl-[acyl-carrier protein] reductase II: FB2170_15808. Alternatively: Hexanoyl-[acp] + NADP+ <=> trans-Hex-2-enoyl-[acp] + NADPH + H+ (R04956, EC 1.3.1.10). Catalysed by enoyl-[acyl-carrier protein] reductase I: FB2170_13361.
Step 9: Hexanoyl-[acp] + Malonyl-[acyl-carrier protein] => 3-Oxooctanoyl-[acp]. Hexanoyl-[acp] + Malonyl-[acyl-carrier protein] <=> 3-Oxooctanoyl-[acp] + CO2 + Acyl-carrier protein (R04957, EC 2.3.1.179). Catalysed by 3-oxoacyl-[acyl-carrier-protein] synthase II: FB2170_06565.
Step 10: 3-Oxooctanoyl-[acp] => (3R)-3-Hydroxyoctanoyl-[acyl-carrier protein]. (3R)-3-Hydroxyoctanoyl-[acyl-carrier protein] + NADP+ <=> 3-Oxooctanoyl-[acp] + NADPH + H+ (R04536, EC 1.1.1.100). Catalysed by 3-oxoacyl-[acyl-carrier protein] reductase: FB2170_02630, FB2170_10086, FB2170_10901, FB2170_14678.
Step 11: (3R)-3-Hydroxyoctanoyl-[acyl-carrier protein] => trans-Oct-2-enoyl-[acp]. (3R)-3-Hydroxyoctanoyl-[acyl-carrier protein] <=> trans-Oct-2-enoyl-[acp] + H2O (R04537, EC 4.2.1.59). Catalysed by UDP-3-O-[3-hydroxymyristoyl] N-acetylglucosamine deacetylase / 3-hydroxyacyl-[acyl-carrier-protein] dehydratase: FB2170_10876.
Step 12: trans-Oct-2-enoyl-[acp] => Octanoyl-[acp]. Octanoyl-[acp] + NAD+ <=> trans-Oct-2-enoyl-[acp] + NADH + H+ (R04958, EC 1.3.1.9). Catalysed by enoyl-[acyl-carrier protein] reductase I: FB2170_13361; enoyl-[acyl-carrier protein] reductase II: FB2170_15808. Alternatively: Octanoyl-[acp] + NADP+ <=> trans-Oct-2-enoyl-[acp] + NADPH + H+ (R04959, EC 1.3.1.10). Catalysed by enoyl-[acyl-carrier protein] reductase I: FB2170_13361.
Step 13: Octanoyl-[acp] + Malonyl-[acyl-carrier protein] => 3-Oxodecanoyl-[acp]. Octanoyl-[acp] + Malonyl-[acyl-carrier protein] <=> 3-Oxodecanoyl-[acp] + CO2 + Acyl-carrier protein (R04960, EC 2.3.1.179). Catalysed by 3-oxoacyl-[acyl-carrier-protein] synthase II: FB2170_06565.
Step 14: 3-Oxodecanoyl-[acp] => (3R)-3-Hydroxydecanoyl-[acyl-carrier protein]. (3R)-3-Hydroxydecanoyl-[acyl-carrier protein] + NADP+ <=> 3-Oxodecanoyl-[acp] + NADPH (R04534, EC 1.1.1.100). Catalysed by 3-oxoacyl-[acyl-carrier protein] reductase: FB2170_02630, FB2170_10086, FB2170_10901, FB2170_14678.
Step 15: (3R)-3-Hydroxydecanoyl-[acyl-carrier protein] => trans-Dec-2-enoyl-[acp]. (3R)-3-Hydroxydecanoyl-[acyl-carrier protein] <=> trans-Dec-2-enoyl-[acp] + H2O (R04535, EC 4.2.1.59). Catalysed by UDP-3-O-[3-hydroxymyristoyl] N-acetylglucosamine deacetylase / 3-hydroxyacyl-[acyl-carrier-protein] dehydratase: FB2170_10876.
Step 16: trans-Dec-2-enoyl-[acp] => Decanoyl-[acp]. Decanoyl-[acp] + NAD+ <=> trans-Dec-2-enoyl-[acp] + NADH + H+ (R04961, EC 1.3.1.9). Catalysed by enoyl-[acyl-carrier protein] reductase I: FB2170_13361; enoyl-[acyl-carrier protein] reductase II: FB2170_15808. Alternatively: Decanoyl-[acp] + NADP+ <=> trans-Dec-2-enoyl-[acp] + NADPH + H+ (R04962, EC 1.3.1.10). Catalysed by enoyl-[acyl-carrier protein] reductase I: FB2170_13361.
Step 17: Decanoyl-[acp] + Malonyl-[acyl-carrier protein] => 3-Oxododecanoyl-[acp]. Decanoyl-[acp] + Malonyl-[acyl-carrier protein] <=> 3-Oxododecanoyl-[acp] + CO2 + Acyl-carrier protein (R04963, EC 2.3.1.179). Catalysed by 3-oxoacyl-[acyl-carrier-protein] synthase II: FB2170_06565.
Step 18: 3-Oxododecanoyl-[acp] => (3R)-3-Hydroxydodecanoyl-[acyl-carrier protein]. (3R)-3-Hydroxydodecanoyl-[acyl-carrier protein] + NADP+ <=> 3-Oxododecanoyl-[acp] + NADPH + H+ (R04964, EC 1.1.1.100). Catalysed by 3-oxoacyl-[acyl-carrier protein] reductase: FB2170_02630, FB2170_10086, FB2170_10901, FB2170_14678.
Step 19: (3R)-3-Hydroxydodecanoyl-[acyl-carrier protein] => trans-Dodec-2-enoyl-[acp]. (3R)-3-Hydroxydodecanoyl-[acyl-carrier protein] <=> trans-Dodec-2-enoyl-[acp] + H2O (R04965, EC 4.2.1.59). Catalysed by UDP-3-O-[3-hydroxymyristoyl] N-acetylglucosamine deacetylase / 3-hydroxyacyl-[acyl-carrier-protein] dehydratase: FB2170_10876.
Step 20: trans-Dodec-2-enoyl-[acp] => Dodecanoyl-[acyl-carrier protein]. Dodecanoyl-[acyl-carrier protein] + NAD+ <=> trans-Dodec-2-enoyl-[acp] + NADH + H+ (R04724, EC 1.3.1.9). Catalysed by enoyl-[acyl-carrier protein] reductase I: FB2170_13361; enoyl-[acyl-carrier protein] reductase II: FB2170_15808. Alternatively: Dodecanoyl-[acyl-carrier protein] + NADP+ <=> trans-Dodec-2-enoyl-[acp] + NADPH + H+ (R04725, EC 1.3.1.10). Catalysed by enoyl-[acyl-carrier protein] reductase I: FB2170_13361.
Step 21: Dodecanoyl-[acyl-carrier protein] + Malonyl-[acyl-carrier protein] => 3-Oxotetradecanoyl-[acp]. Dodecanoyl-[acyl-carrier protein] + Malonyl-[acyl-carrier protein] <=> 3-Oxotetradecanoyl-[acp] + CO2 + Acyl-carrier protein (R04726, EC 2.3.1.179). Catalysed by 3-oxoacyl-[acyl-carrier-protein] synthase II: FB2170_06565.
Step 22: 3-Oxotetradecanoyl-[acp] => (3R)-3-Hydroxytetradecanoyl-[acyl-carrier protein]. (3R)-3-Hydroxytetradecanoyl-[acyl-carrier protein] + NADP+ <=> 3-Oxotetradecanoyl-[acp] + NADPH + H+ (R04566, EC 1.1.1.100). Catalysed by 3-oxoacyl-[acyl-carrier protein] reductase: FB2170_02630, FB2170_10086, FB2170_10901, FB2170_14678.
Step 23: (3R)-3-Hydroxytetradecanoyl-[acyl-carrier protein] => trans-Tetradec-2-enoyl-[acp]. (3R)-3-Hydroxytetradecanoyl-[acyl-carrier protein] <=> trans-Tetradec-2-enoyl-[acp] + H2O (R04568, EC 4.2.1.59). Catalysed by UDP-3-O-[3-hydroxymyristoyl] N-acetylglucosamine deacetylase / 3-hydroxyacyl-[acyl-carrier-protein] dehydratase: FB2170_10876.
Step 24: trans-Tetradec-2-enoyl-[acp] => Tetradecanoyl-[acp]. Tetradecanoyl-[acp] + NAD+ <=> trans-Tetradec-2-enoyl-[acp] + NADH + H+ (R04966, EC 1.3.1.9). Catalysed by enoyl-[acyl-carrier protein] reductase I: FB2170_13361; enoyl-[acyl-carrier protein] reductase II: FB2170_15808. Alternatively: Tetradecanoyl-[acp] + NADP+ <=> trans-Tetradec-2-enoyl-[acp] + NADPH + H+ (R04967, EC 1.3.1.10). Catalysed by enoyl-[acyl-carrier protein] reductase I: FB2170_13361.
Step 25: Tetradecanoyl-[acp] + Malonyl-[acyl-carrier protein] => 3-Oxohexadecanoyl-[acp]. Tetradecanoyl-[acp] + Malonyl-[acyl-carrier protein] <=> 3-Oxohexadecanoyl-[acp] + CO2 + Acyl-carrier protein (R04968, EC 2.3.1.179). Catalysed by 3-oxoacyl-[acyl-carrier-protein] synthase II: FB2170_06565.
Step 26: 3-Oxohexadecanoyl-[acp] => (3R)-3-Hydroxypalmitoyl-[acyl-carrier protein]. (3R)-3-Hydroxypalmitoyl-[acyl-carrier protein] + NADP+ <=> 3-Oxohexadecanoyl-[acp] + NADPH + H+ (R04543, EC 1.1.1.100). Catalysed by 3-oxoacyl-[acyl-carrier protein] reductase: FB2170_02630, FB2170_10086, FB2170_10901, FB2170_14678.
Step 27: (3R)-3-Hydroxypalmitoyl-[acyl-carrier protein] => trans-Hexadec-2-enoyl-[acp]. (3R)-3-Hydroxypalmitoyl-[acyl-carrier protein] <=> trans-Hexadec-2-enoyl-[acp] + H2O (R04544, EC 4.2.1.59). Catalysed by UDP-3-O-[3-hydroxymyristoyl] N-acetylglucosamine deacetylase / 3-hydroxyacyl-[acyl-carrier-protein] dehydratase: FB2170_10876.
Step 28: trans-Hexadec-2-enoyl-[acp] => Hexadecanoyl-[acp]. Hexadecanoyl-[acp] + NAD+ <=> trans-Hexadec-2-enoyl-[acp] + NADH + H+ (R04969, EC 1.3.1.9). Catalysed by enoyl-[acyl-carrier protein] reductase I: FB2170_13361; enoyl-[acyl-carrier protein] reductase II: FB2170_15808. Alternatively: Hexadecanoyl-[acp] + NADP+ <=> trans-Hexadec-2-enoyl-[acp] + NADPH + H+ (R04970, EC 1.3.1.10). Catalysed by enoyl-[acyl-carrier protein] reductase I: FB2170_13361.

[Reaction sequence 2 (genes listed for only part of it)]
Step 1: Acetyl-CoA => Malonyl-CoA. ATP + Acetyl-CoA + HCO3- <=> ADP + Orthophosphate + Malonyl-CoA (R00742, EC 6.4.1.2). Catalysed by acetyl-CoA carboxylase, biotin carboxylase subunit: FB2170_06280; acetyl-CoA carboxylase carboxyl transferase subunit alpha: FB2170_00050; acetyl-CoA carboxylase carboxyl transferase subunit beta: FB2170_16796; acetyl-CoA carboxylase biotin carboxyl carrier protein: FB2170_06275.
Step 2: Malonyl-CoA => Malonyl-[acyl-carrier protein]. Malonyl-CoA + Acyl-carrier protein <=> CoA + Malonyl-[acyl-carrier protein] (R01626, EC 2.3.1.39). Catalysed by [acyl-carrier-protein] S-malonyltransferase: FB2170_02870.
Step 3: From the substrate of step 1: Acetyl-CoA => Acetyl-[acyl-carrier protein]. Reaction R01624. No gene is listed for this step.
Step 4: Acetyl-[acyl-carrier protein] + Malonyl-[acyl-carrier protein] => Acetoacetyl-[acp]. Reaction R04355 (FB2170_06565), as in step 1 of reaction sequence 1.
- Alternative to steps 3-4: Acetyl-CoA + Malonyl-[acyl-carrier protein] => Acetoacetyl-[acp]. Acetyl-CoA + Malonyl-[acyl-carrier protein] <=> Acetoacetyl-[acp] + CoA + CO2 (R10707, EC 2.3.1.180). Catalysed by 3-oxoacyl-[acyl-carrier-protein] synthase III: FB2170_02700, FB2170_06270, FB2170_16001.

[Reaction sequence 3 (genes listed for only part of it)]
Step 1: Palmitoyl-CoA => trans-Hexadec-2-enoyl-CoA. Palmitoyl-CoA + FAD <=> trans-Hexadec-2-enoyl-CoA + FADH2 (R01279, EC 1.3.8.7). Catalysed by acyl-CoA dehydrogenase: FB2170_14708.
Step 2: trans-Hexadec-2-enoyl-CoA <=> (S)-3-Hydroxyhexadecanoyl-CoA. Reaction R04738. No gene is listed for this step.
Step 3: (S)-3-Hydroxyhexadecanoyl-CoA <=> 3-Oxopalmitoyl-CoA. (S)-3-Hydroxyhexadecanoyl-CoA + NAD+ <=> 3-Oxopalmitoyl-CoA + NADH + H+ (R04737, EC 1.1.1.35). Catalysed by 3-hydroxyacyl-CoA dehydrogenase: FB2170_13963.
Step 4: 3-Oxopalmitoyl-CoA <=> Tetradecanoyl-CoA + Acetyl-CoA. Tetradecanoyl-CoA + Acetyl-CoA <=> CoA + 3-Oxopalmitoyl-CoA (R03991, EC 2.3.1.16). Catalysed by acetyl-CoA acyltransferase: FB2170_13968.
Step 5: Tetradecanoyl-CoA => trans-Tetradec-2-enoyl-CoA. Tetradecanoyl-CoA + FAD <=> trans-Tetradec-2-enoyl-CoA + FADH2 (R03990, EC 1.3.8.7). Catalysed by acyl-CoA dehydrogenase: FB2170_14708.
Step 6: trans-Tetradec-2-enoyl-CoA <=> (S)-3-Hydroxytetradecanoyl-CoA. Reaction R04740. No gene is listed for this step.
Step 7: (S)-3-Hydroxytetradecanoyl-CoA <=> 3-Oxotetradecanoyl-CoA. (S)-3-Hydroxytetradecanoyl-CoA + NAD+ <=> 3-Oxotetradecanoyl-CoA + NADH (R04739, EC 1.1.1.35). Catalysed by 3-hydroxyacyl-CoA dehydrogenase: FB2170_13963.
Step 8: 3-Oxotetradecanoyl-CoA <=> Lauroyl-CoA + Acetyl-CoA. Lauroyl-CoA + Acetyl-CoA <=> CoA + 3-Oxotetradecanoyl-CoA (R03858, EC 2.3.1.16). Catalysed by acetyl-CoA acyltransferase: FB2170_13968.
Step 9: Lauroyl-CoA => 2-trans-Dodecenoyl-CoA. Lauroyl-CoA + FAD <=> 2-trans-Dodecenoyl-CoA + FADH2 (R03857, EC 1.3.8.7). Catalysed by acyl-CoA dehydrogenase: FB2170_14708.
Step 10: 2-trans-Dodecenoyl-CoA <=> (S)-3-Hydroxydodecanoyl-CoA. Reaction R04170. No gene is listed for this step.
Step 11: (S)-3-Hydroxydodecanoyl-CoA <=> 3-Oxododecanoyl-CoA. (S)-3-Hydroxydodecanoyl-CoA + NAD+ <=> 3-Oxododecanoyl-CoA + NADH + H+ (R04741, EC 1.1.1.35). Catalysed by 3-hydroxyacyl-CoA dehydrogenase: FB2170_13963.
Step 12: 3-Oxododecanoyl-CoA <=> Decanoyl-CoA + Acetyl-CoA. Decanoyl-CoA + Acetyl-CoA <=> CoA + 3-Oxododecanoyl-CoA (R04742, EC 2.3.1.16). Catalysed by acetyl-CoA acyltransferase: FB2170_13968.
Step 13: Decanoyl-CoA => trans-Dec-2-enoyl-CoA. Decanoyl-CoA + FAD <=> trans-Dec-2-enoyl-CoA + FADH2 (R04754, EC 1.3.8.7). Catalysed by acyl-CoA dehydrogenase: FB2170_14708.
Step 14: trans-Dec-2-enoyl-CoA <=> (S)-Hydroxydecanoyl-CoA. Reaction R04744. No gene is listed for this step.
Step 15: (S)-Hydroxydecanoyl-CoA <=> 3-Oxodecanoyl-CoA. (S)-Hydroxydecanoyl-CoA + NAD+ <=> 3-Oxodecanoyl-CoA + NADH + H+ (R04743, EC 1.1.1.35). Catalysed by 3-hydroxyacyl-CoA dehydrogenase: FB2170_13963.
Step 16: 3-Oxodecanoyl-CoA <=> Octanoyl-CoA + Acetyl-CoA. Octanoyl-CoA + Acetyl-CoA <=> CoA + 3-Oxodecanoyl-CoA (R03778, EC 2.3.1.16). Catalysed by acetyl-CoA acyltransferase: FB2170_13968.
Step 17: Octanoyl-CoA => trans-Oct-2-enoyl-CoA. Octanoyl-CoA + FAD <=> trans-Oct-2-enoyl-CoA + FADH2 (R03777, EC 1.3.8.7). Catalysed by acyl-CoA dehydrogenase: FB2170_14708.
Step 18: trans-Oct-2-enoyl-CoA <=> (S)-3-Hydroxyoctanoyl-CoA. Reaction R04746. No gene is listed for this step.
Step 19: (S)-3-Hydroxyoctanoyl-CoA <=> 3-Oxooctanoyl-CoA. (S)-3-Hydroxyoctanoyl-CoA + NAD+ <=> 3-Oxooctanoyl-CoA + NADH + H+ (R04745, EC 1.1.1.35). Catalysed by 3-hydroxyacyl-CoA dehydrogenase: FB2170_13963.
Step 20: 3-Oxooctanoyl-CoA <=> Hexanoyl-CoA + Acetyl-CoA. Hexanoyl-CoA + Acetyl-CoA <=> CoA + 3-Oxooctanoyl-CoA (R04747, EC 2.3.1.16). Catalysed by acetyl-CoA acyltransferase: FB2170_13968.
Step 21: Hexanoyl-CoA => trans-Hex-2-enoyl-CoA. Hexanoyl-CoA + FAD <=> trans-Hex-2-enoyl-CoA + FADH2 (R04751, EC 1.3.8.7). Catalysed by acyl-CoA dehydrogenase: FB2170_14708.
Step 22: trans-Hex-2-enoyl-CoA <=> (S)-Hydroxyhexanoyl-CoA. Reaction R04749. No gene is listed for this step.
Step 23: (S)-Hydroxyhexanoyl-CoA <=> 3-Oxohexanoyl-CoA. (S)-Hydroxyhexanoyl-CoA + NAD+ <=> 3-Oxohexanoyl-CoA + NADH + H+ (R04748, EC 1.1.1.35). Catalysed by 3-hydroxyacyl-CoA dehydrogenase: FB2170_13963.
Step 24: 3-Oxohexanoyl-CoA <=> Butanoyl-CoA + Acetyl-CoA. Acetyl-CoA + Butanoyl-CoA <=> CoA + 3-Oxohexanoyl-CoA (R01177, EC 2.3.1.16, 2.3.1.9). Catalysed by acetyl-CoA C-acetyltransferase: FB2170_15078; acetyl-CoA acyltransferase: FB2170_13968.
Step 25: Butanoyl-CoA <=> Crotonoyl-CoA. Butanoyl-CoA + FAD <=> FADH2 + Crotonoyl-CoA (R01175, EC 1.3.8.7). Catalysed by acyl-CoA dehydrogenase: FB2170_14708.
Step 26: Crotonoyl-CoA <=> (S)-3-Hydroxybutanoyl-CoA. Reaction R03026. No gene is listed for this step.
Step 27: (S)-3-Hydroxybutanoyl-CoA <=> Acetoacetyl-CoA. (S)-3-Hydroxybutanoyl-CoA + NAD+ <=> Acetoacetyl-CoA + NADH + H+ (R01975, EC 1.1.1.35). Catalysed by 3-hydroxyacyl-CoA dehydrogenase: FB2170_13963.
Step 28: Acetoacetyl-CoA <=> Acetyl-CoA. 2 Acetyl-CoA <=> CoA + Acetoacetyl-CoA (R00238, EC 2.3.1.16, 2.3.1.9). Catalysed by acetyl-CoA C-acetyltransferase: FB2170_15078; acetyl-CoA acyltransferase: FB2170_13968.

[Further reactions]
- Hexadecanoic acid => Palmitoyl-CoA. ATP + Hexadecanoic acid + CoA <=> AMP + Palmitoyl-CoA + Diphosphate (R01280, EC 6.2.1.3). Catalysed by long-chain-fatty-acid---CoA ligase: FB2170_13943, FB2170_14668.
- Hexadecanoyl-[acp] => 3-Oxostearoyl-[acp]. Hexadecanoyl-[acp] + Malonyl-[acyl-carrier protein] <=> 3-Oxostearoyl-[acp] + Acyl-carrier protein + CO2 (R07762, EC 2.3.1.179). Catalysed by 3-oxoacyl-[acyl-carrier-protein] synthase II: FB2170_06565.
- 3-Oxostearoyl-[acp] => (3R)-3-Hydroxyoctadecanoyl-[acyl-carrier protein]. 3-Oxostearoyl-[acp] + NADPH + H+ <=> (3R)-3-Hydroxyoctadecanoyl-[acyl-carrier protein] + NADP+ (R07763, EC 1.1.1.100). Catalysed by 3-oxoacyl-[acyl-carrier protein] reductase: FB2170_02630, FB2170_10086, FB2170_10901, FB2170_14678.
- (2E)-Octadecenoyl-[acp] => Octadecanoyl-[acyl-carrier protein]. (2E)-Octadecenoyl-[acp] + NADH + H+ <=> Octadecanoyl-[acyl-carrier protein] + NAD+ (R07765, EC 1.3.1.9). Catalysed by enoyl-[acyl-carrier protein] reductase I: FB2170_13361; enoyl-[acyl-carrier protein] reductase II: FB2170_15808.
- Links Octadecanoyl-[acyl-carrier protein] and Oleoyl-[acyl-carrier protein]. Octadecanoyl-[acyl-carrier protein] + 2 Reduced ferredoxin + Oxygen + 2 H+ <=> Oleoyl-[acyl-carrier protein] + 2 Oxidized ferredoxin + 2 H2O (R03370, EC 1.14.19.2). Catalysed by acyl-[acyl-carrier protein] desaturase: FB2170_06790.

This pathway is Fatty acid metabolism - Maribacter sp. HTCC2170.
KEGG pathway fbc01212
Class: Pathway map

[Modules complete in this genome]
- beta-Oxidation, acyl-CoA synthesis (M00086)
- Fatty acid biosynthesis, initiation (M00082)
- Fatty acid biosynthesis, elongation (M00083)
